Cardiolipin Biosynthesis CL(i-14:0/18:2(9Z,11Z)/25:0/a-25:0) (SMP0242304, PW244056)

Organism: Homo sapiens
Category: Metabolite Pathway / Metabolic

Reactions among these elements
1. Dihydroxyacetone phosphate + NADH => Glycerol 3-phosphate + NAD; enzyme: Glycerol-3-phosphate dehydrogenase [NAD(+)], cytoplasmic (GPD1)
2. Isotetradecanoyl-CoA + Glycerol 3-phosphate => Coenzyme A + LysoPA(i-14:0/0:0); enzyme: Glycerol-3-phosphate acyltransferase (GPAM)

Proteins
Glycerol-3-phosphate dehydrogenase [NAD(+)], cytoplasmic (GPD1, P21695); 1-Acyl-sn-glycerol-3-phosphate acyltransferase epsilon (AGPAT5, Q9NUQ2); Phosphatidate cytidylyltransferase 2 (CDS2, O95674); CDP-diacylglycerol--glycerol-3-phosphate 3-phosphatidyltransferase, mitochondrial (PGS1, Q32NB8); Phosphatidylglycerophosphatase and protein-tyrosine phosphatase 1 (PTPMT1, Q8WUK0); Cardiolipin synthase (CRLS1, Q9UJA2); Glycerol-3-phosphate acyltransferase

Genes in the diagram
GPAM

Metabolites
(9Z,11Z)-Octadecadienoyl-CoA; CDP-DG(i-14:0/18:2(9Z,11Z)); Coenzyme A; Cytidine monophosphate; Cytidine triphosphate; Dihydroxyacetone phosphate; Glycerol 3-phosphate; Hydrogen Ion; Isotetradecanoyl-CoA; LysoPA(i-14:0/0:0); NAD; NADH; PG(16:0/16:0); Phosphate; Pyrophosphate; Water

Description
Cardiolipin (CL) is an important component of the inner mitochondrial membrane where it constitutes about 20% of the total lipid composition. It is essential for the optimal function of numerous enzymes that are involved in mitochondrial energy metabolism (Wikipedia). Cardiolipin biosynthesis occurs mainly in the mitochondria, but there also exists an alternative synthesis route for CDP-diacylglycerol that takes place in the endoplasmic reticulum. This second route may supplement this pathway. All membrane-localized enzymes are coloured dark green in the image. First, dihydroxyacetone phosphate (or glycerone phosphate) from glycolysis is used by the cytosolic enzyme glycerol-3-phosphate dehydrogenase [NAD(+)] to synthesize sn-glycerol 3-phosphate. Second, the mitochondrial outer membrane enzyme glycerol-3-phosphate acyltransferase esterifies an acyl-group to the sn-1 position of sn-glycerol 3-phosphate to form 1-acyl-sn-glycerol 3-phosphate (lysophosphatidic acid or LPA). Third, the enzyme 1-acyl-sn-glycerol-3-phosphate acyltransferase converts LPA into phosphatidic acid (PA or 1,2-diacyl-sn-glycerol 3-phosphate) by esterifying an acyl-group to the sn-2 position of the glycerol backbone. PA is then transferred to the inner mitochondrial membrane to continue cardiolipin synthesis. Fourth, magnesium-dependent phosphatidate cytidylyltransferase catalyzes the conversion of PA into CDP-diacylglycerol. Fifth, CDP-diacylglycerol--glycerol-3-phosphate 3-phosphatidyltransferase synthesizes phosphatidylglycerophosphate (PGP). Sixth, phosphatidylglycerophosphatase and protein-tyrosine phosphatase dephosphorylates PGP to form phosphatidylglycerol (PG). Last, cardiolipin synthase catalyzes the synthesis of cardiolipin by transferring a phosphatidyl group from a second CDP-diacylglycerol to PG. It requires a divalent metal cation cofactor.

References
PMID 16678169, PMID 21173190, PMID 22409430, PMID 18238778, PMID 16460752, PMID 24549054, PMID 7772607, PMID 14702039, PMID 17974005